AGORA2 Escherichia coli O25b H4 ST131 str EC958: Pentose and glucuronate interconversions
Organism: Escherichia coli O25b H4 ST131 str EC958
16 reactions and 20 genes.

reaction | equation | compartment | EC | gene rule | PMID
arabinose-5-phosphate isomerase | D-ribulose 5-phosphate(2-) <-> D-Arabinose 5-phosphate | cytosol | 5.3.1.13 | EC958_RS16960 or EC958_RS18315 or EC958_RS15780 | -
altronate hydrolase | D-Altronate -> 2-Dehydro-3-deoxy-D-gluconate + Water | cytosol | 4.2.1.7 | EC958_RS17800 or EC958_RS24565 | -
2-dehydro-3-deoxygluconokinase | 2-Dehydro-3-deoxy-D-gluconate + ATP -> 2-Dehydro-3-deoxy-D-gluconate 6-phosphate + ADP + proton | cytosol | 2.7.1.178, 2.7.1.45 | EC958_RS20015 | -
L-arabinose isomerase | L-arabinose <-> L-Ribulose | cytosol | 5.3.1.4 | EC958_RS00335 | -
glucuronate isomerase (D-glucuronate) | D-glucuronate <-> D-Fructuronate | cytosol | 5.3.1.12 | EC958_RS17805 | -
Mannonate oxidoreductase | D-Mannonate + Nicotinamide adenine dinucleotide <-> D-Fructuronate + proton + Nicotinamide adenine dinucleotide - reduced | cytosol | 1.1.1.57 | EC958_RS25145 or EC958_RS08725 or EC958_RS17340 | -
glucuronate isomerase (D-galacturonate) | D-Galacturonate <-> D-Tagaturonate | cytosol | 5.3.1.12 | EC958_RS17805 | -
tagaturonate reductase | D-Altronate + Nicotinamide adenine dinucleotide <-> proton + Nicotinamide adenine dinucleotide - reduced + D-Tagaturonate | cytosol | 1.1.1.58 | EC958_RS08625 | -
3-keto-L-gulonate 6-phosphate decarboxylase | 3-keto-L-gulonate-6-phosphate + proton -> Carbon dioxide + L-Xylulose 5-phosphate | cytosol | 4.1.1.85 | EC958_RS24150 | -
L-ribulose-5-phosphate 3-epimerase | L-Ribulose 5-phosphate <-> L-Xylulose 5-phosphate | cytosol | 5.1.3.22, 5.-.-.- | 941322.6.25_38.peg or 941322.6.3830_38.peg | -
D-mannonate hydrolyase | D-Mannonate -> 2-Dehydro-3-deoxy-D-gluconate + Water | cytosol | 4.2.1.8 | EC958_RS25140 | -
L-ribulose-phosphate 4-epimerase | L-Ribulose 5-phosphate <-> D-xylulose 5-phosphate(2-) | cytosol | 5.1.3.4 | EC958_RS00330 | -
Rhamnulokinase | ATP + L-xylulose <-> ADP + proton + L-Xylulose 1-phosphate | cytosol | 2.7.1.5 | EC958_RS22435 | -
xylose isomerase | aldehydo-D-xylose <-> D-xylulose | cytosol | 5.3.1.5 | EC958_RS20240 | -
3-Dehydro-L-gulonate:NAD+ 2-oxidoreductase | 3-dehydro-L-gulonate + Nicotinamide adenine dinucleotide phosphate <-> (4R,5S)-4,5,6-trihydroxy-2,3-dioxohexanoate + proton + Nicotinamide adenine dinucleotide phosphate - reduced | cytosol | 1.1.1.130 | EC958_RS20290 | -
2,3 dioxo-L-gulonate reductase | (4R,5S)-4,5,6-trihydroxy-2,3-dioxohexanoate + proton + Nicotinamide adenine dinucleotide - reduced -> 3-dehydro-L-gulonate + Nicotinamide adenine dinucleotide | cytosol | 1.1.1.- | EC958_RS20290 | -